# Cardiolipin Biosynthesis CL(8:0/15:0/15:0/21:0) (SMP0677756)

Organism: Rattus norvegicus
Category: Metabolite Pathway / Metabolic
Propagated by homology from SMP0231653

## Summary
Cardiolipin (CL) is an important component of the inner mitochondrial membrane where it constitutes about 20% of the total lipid composition. It is essential for the optimal function of numerous enzymes that are involved in mitochondrial energy metabolism (Wikipedia). Cardiolipin biosynthesis occurs mainly in the mitochondria, but there also exists an alternative synthesis route for CDP-diacylglycerol that takes place in the endoplasmic reticulum. This second route may supplement this pathway. All membrane-localized enzymes are coloured dark green in the image. First, dihydroxyacetone phosphate (or glycerone phosphate) from glycolysis is used by the cytosolic enzyme glycerol-3-phosphate dehydrogenase [NAD(+)] to synthesize sn-glycerol 3-phosphate. Second, the mitochondrial outer membrane enzyme glycerol-3-phosphate acyltransferase esterifies an acyl-group to the sn-1 position of sn-glycerol 3-phosphate to form 1-acyl-sn-glycerol 3-phosphate (lysophosphatidic acid or LPA). Third, the enzyme 1-acyl-sn-glycerol-3-phosphate acyltransferase converts LPA into phosphatidic acid (PA or 1,2-diacyl-sn-glycerol 3-phosphate) by esterifying an acyl-group to the sn-2 position of the glycerol backbone. PA is then transferred to the inner mitochondrial membrane to continue cardiolipin synthesis. Fourth, magnesium-dependent phosphatidate cytidylyltransferase catalyzes the conversion of PA into CDP-diacylglycerol. Fifth, CDP-diacylglycerol--glycerol-3-phosphate 3-phosphatidyltransferase synthesizes phosphatidylglycerophosphate (PGP). Sixth, phosphatidylglycerophosphatase and protein-tyrosine phosphatase dephosphorylates PGP to form phosphatidylglycerol (PG). Last, cardiolipin synthase catalyzes the synthesis of cardiolipin by transferring a phosphatidyl group from a second CDP-diacylglycerol to PG. It requires a divalent metal cation cofactor.

## References
PMID 15057822, PMID 22673903, PMID 15489334, PMID 15632090